Flavonoid biosynthesis in Aeromonas veronii (metagenomic species pangenome msp_0368c)
Subsystem of Gut microbiome atlas model msp_0368c, a genome-scale metabolic model of Aeromonas veronii (metagenomic species pangenome msp_0368c). It holds 6 reactions.
The model file names no subsystems; reactions are grouped by the subsystem or pathway that their identifiers have in BiGG, VMH, KEGG or MetaCyc, so a group may be only a fragment of its pathway.

1. flavanone,2-oxoglutarate:oxygen oxidoreductase (3-hydroxylating) (rxn01767), EC 1.14.11.9
   O2 + 2-Oxoglutarate + Naringenin → CO2 + Succinate + Aromadendrin  (cytosol)

2. flavanone,2-oxoglutarate:oxygen oxidoreductase (3-hydroxylating) (rxn02602), EC 1.14.11.9
   O2 + 2-Oxoglutarate + Eriodictyol → CO2 + Succinate + Taxifolin  (cytosol)

3. flavanone,2-oxoglutarate:oxygen oxidoreductase (3-hydroxylating) (rxn03414), EC 1.14.11.9
   O2 + 2-Oxoglutarate + Dihydrotricetin → CO2 + Succinate + Ampelopsin  (cytosol)

4. flavanone,2-oxoglutarate:oxygen oxidoreductase (3-hydroxylating) (rxn07783), EC 1.14.11.9
   O2 + 2-Oxoglutarate + Pinocembrin → CO2 + Succinate + Pinobanksin  (cytosol)

5. flavanone,2-oxoglutarate:oxygen oxidoreductase (3-hydroxylating) (rxn07786), EC 1.14.11.9
   O2 + 2-Oxoglutarate + Liquiritigenin → CO2 + Succinate + Garbanzol  (cytosol)

6. flavanone,2-oxoglutarate:oxygen oxidoreductase (3-hydroxylating) (rxn07787), EC 1.14.11.9
   O2 + 2-Oxoglutarate + Butin → CO2 + Succinate + Fustin  (cytosol)